ModelinRefCondition (bgoli/cbmpy-dev): Pyruvate metabolism
Organism: an organism or community that the file does not name
5 reactions.
The model file names no subsystems; reactions are grouped by the subsystem or pathway that their identifiers have in BiGG, VMH, KEGG or MetaCyc, so a group may be only a fragment of its pathway.

reaction | equation | compartment | EC | gene rule | PMID
LALDO: D-Lactaldehyde_NAD+ oxidoreductase (glutathione-formylating) | NAD+ + Reduced glutathione + D-Lactaldehyde <=> H+ + NADH + (R)-S-Lactoylglutathione | cytosol | - | - | -
LDH_D: D-lactate dehydrogenase | NAD+ + D-Lactate <=> H+ + NADH + Pyruvate | cytosol | 1.1.1.28 | - | -
ACKr: acetate kinase | ATP + Acetate <=> ADP + Acetyl phosphate | cytosol | 2.7.2.1, 2.7.2.15 | - | -
PTAr: phosphotransacetylase | Acetyl-CoA + Phosphate <=> CoA + Acetyl phosphate | cytosol | 2.3.1.8 | - | -
ACS: acetyl-CoA synthetase | ATP + CoA + Acetate => Diphosphate + Acetyl-CoA + AMP | cytosol | 6.2.1.1 | - | -